gapseq_com (YunliEricHsieh/IMIC): 4-aminobutanoate degradation V
Organism: an organism or community that the file does not name
12 reactions and 13 genes.
The model file names no subsystems; reactions are grouped by the subsystem or pathway that their identifiers have in BiGG, VMH, KEGG or MetaCyc, so a group may be only a fragment of its pathway.

reaction | equation | compartment | EC | gene rule | PMID
MNXR144972_c8: L-glutamate:NAD+ oxidoreductase (deaminating) | L-Glutamate-c0 + NAD-c0 + H2O-c0 => H+-c0 + NADH-c0 + 2-Oxoglutarate-c0 + NH3-c0 | c 8 | - | HLX50_17435 | -
rxn90001_c8: Butyryl-CoA dehydrogenase (Etf complex) | 2 NADH-c0 + Crotonyl-CoA-c0 + 2 Oxidizedferredoxin-c0 => Butyryl-CoA-c0 + 2 Reducedferredoxin-c0 + 2 NAD-c0 | c 8 | - | - | -
MNXR147175_c8: Butanoyl-CoA:acetate CoA-transferase | Butyryl-CoA-c0 + Acetate-c0 => Acetyl-CoA-c0 + Butyrate-c0 | c 8 | - | HLX50_04245 or HLX50_08315 | -
MNXR111417_c8: 3-hydroxy-5-oxohexanoyl-CoA:acetate CoA-transferase | H+-c0 + Acetyl-CoA-c0 + 3-Hydroxy-5-oxohexanoate-c0 => Acetate-c0 + 3-Hydroxy-5-oxohexanoyl-CoA-c0 | c 8 | - | HLX50_12585 | -
MNXR190492_c8: Acetoacetyl-CoA:acetate CoA-transferase | Acetoacetyl-CoA-c0 + Acetate-c0 => Acetyl-CoA-c0 + Acetoacetate-c0 | c 8 | - | HLX50_09770 or HLX50_23190 | -
MNXR188245_c8: Acetyl-CoA:hexanoate-CoA transferase | Acetyl-CoA-c0 + Hexanoate-c0 => Hexanoyl-CoA-c0 + Acetate-c0 | c 8 | - | HLX50_22555 | -
MNXR188245_c8_r: Acetyl-CoA:hexanoate-CoA transferase | Hexanoyl-CoA-c0 + Acetate-c0 => Acetyl-CoA-c0 + Hexanoate-c0 | c 8 | - | HLX50_19445 | -
MNXR147175_c8_r: Butanoyl-CoA:acetate CoA-transferase | Acetyl-CoA-c0 + Butyrate-c0 => Butyryl-CoA-c0 + Acetate-c0 | c 8 | - | HLX50_19485 | -
MNXR146921_c8: Acyl-CoA:acetate CoA-transferase | Acetate-c0 + Acyl-CoA-c0 => H+-c0 + Acetyl-CoA-c0 + Alkanate-c0 | c 8 | - | HLX50_21310 | -
MNXR190492_c8_r: Acetoacetyl-CoA:acetate CoA-transferase | Acetyl-CoA-c0 + Acetoacetate-c0 => Acetoacetyl-CoA-c0 + Acetate-c0 | c 8 | - | HLX50_04925 | -
MNXR111417_c8_r: 3-hydroxy-5-oxohexanoyl-CoA:acetate CoA-transferase | Acetate-c0 + 3-Hydroxy-5-oxohexanoyl-CoA-c0 => H+-c0 + Acetyl-CoA-c0 + 3-Hydroxy-5-oxohexanoate-c0 | c 8 | - | HLX50_09390 | -
MNXR144972_c8_r: L-glutamate:NAD+ oxidoreductase (deaminating) | H+-c0 + NADH-c0 + 2-Oxoglutarate-c0 + NH3-c0 => L-Glutamate-c0 + NAD-c0 + H2O-c0 | c 8 | - | HLX50_22355 | -